Model Exported from COBRA Toolbox (Ampholyt/ppa-yli-comparison): Alkane metabolism
Organism: Yarrowia lipolytica CLIB122
12 reactions and 13 genes.

1. alkane oxidase (C10)
   H+_p+1 + NADPH + oxygen + decane ⇌ H2O + NADP(+) + decanol  (cytoplasm)
   Genes: YALI0E25982g or YALI0B13816g

2. long-chain alcohol dehydrogenase (C10)
   H2O + 2 NAD + decanol ⇌ 2 H+_p+1 + 2 NADH + decanal  (cytoplasm)
   Genes: YALI0F09603g or YALI0D25630g or YALI0E07787g or YALI0A16379g or YALI0E15818g or YALI0D02167g or YALI0A15147g or YALI0E07766g

3. alkane oxidase (C12)
   H+_p+1 + NADPH + oxygen + dodecane ⇌ H2O + NADP(+) + dodecanol  (cytoplasm)
   Genes: YALI0B01848g or YALI0B13816g

4. long-chain alcohol dehydrogenase (C12)
   H2O + 2 NAD + dodecanol ⇌ 2 H+_p+1 + 2 NADH + dodecanal  (cytoplasm)
   Genes: YALI0F09603g or YALI0D25630g or YALI0E07787g or YALI0A16379g or YALI0E15818g or YALI0D02167g or YALI0A15147g or YALI0E07766g

5. alkane oxidase (C16)
   H+_p+1 + NADPH + oxygen + hexadecane ⇌ H2O + NADP(+) + hexadecanol  (cytoplasm)
   Genes: YALI0B01848g or YALI0B13816g or YALI0F01320g

6. long-chain alcohol dehydrogenase (C16)
   H2O + 2 NAD + hexadecanol ⇌ 2 H+_p+1 + 2 NADH + hexadecanal  (cytoplasm)
   Genes: YALI0F09603g or YALI0D25630g or YALI0E07787g or YALI0A16379g or YALI0E15818g or YALI0D02167g or YALI0A15147g or YALI0E07766g

7. long-chain alcohol oxidase (C16)
   oxygen + hexadecanol → hydrogen peroxide + hexadecanal  (cytoplasm)
   Genes: YALI0B14014g

8. long-chain aldehyde dehydrogenase (C12)
   H2O + NAD + dodecanal → 2 H+_p+1 + NADH + decanoate  (cytoplasm)
   Genes: YALI0F09603g or YALI0D25630g or YALI0E07787g or YALI0A16379g or YALI0E15818g or YALI0D02167g or YALI0A15147g or YALI0E07766g

9. long-chain alcohol oxidase (C12)
   oxygen + dodecanol → hydrogen peroxide + dodecanal  (cytoplasm)
   Genes: YALI0B14014g

10. long-chain aldehyde dehydrogenase (C10)
   H2O + NAD + decanal → 2 H+_p+1 + NADH + decanoate  (cytoplasm)
   Genes: YALI0F09603g or YALI0D25630g or YALI0E07787g or YALI0A16379g or YALI0E15818g or YALI0D02167g or YALI0A15147g or YALI0E07766g

11. long-chain aldehyde dehydrogenase (C16)
   H2O + NAD + decanal → 2 H+_p+1 + NADH + decanoate  (cytoplasm)
   Genes: YALI0F09603g or YALI0D25630g or YALI0E07787g or YALI0A16379g or YALI0E15818g or YALI0D02167g or YALI0A15147g or YALI0E07766g

12. long-chain alcohol oxidase (C10)
   oxygen + decanol → hydrogen peroxide + decanal  (cytoplasm)
   Genes: YALI0B14014g